One subsystem of PlantCoreMetabolism v2.0.0 (cropsinsilico/tissue-specific-FBA-models), a genome-scale metabolic model of an organism or community that the file does not name: 3 reactions.

reaction | equation | compartment | EC | gene rule | PMID
AMP-DEAMINASE-RXN:NIL | H2O + 0.7 H+ + AMP -> 0.3 IMP + NH3 + 0.7 aIMP | cytoplasm | 3.5.4.6 | - | -
IMP-DEHYDROG-RXN:NIL | H2O + 0.7 aIMP + 0.3 IMP + NAD -> 0.07 aXANTHOSINE-5-PHOSPHATE + 1.63 H+ + NADH + 0.93 XANTHOSINE-5-PHOSPHATE | cytoplasm | 1.1.1.205 | - | -
ADENOSINE-KINASE-RXN:Adenosine kinase | 0.35 aATP + Adenosine + 0.65 ATP -> 0.85 H+ + 0.5 aADP + 0.5 ADP + AMP | cytoplasm | 2.7.1.20 | - | -

Subsystem: salvagepathwaysofpurinenucleosidesII(plant)